# Metabolic pathways - Pseudodesulfovibrio nedwellii (part 5 of 6)
KEGG pathway pnw01100
Organism: Pseudodesulfovibrio nedwellii (Prokaryotes > Bacteria > Thermodesulfobacteriota > Pseudodesulfovibrio)
Projected from a reference pathway through KEGG orthologs, so not all of it need apply to this organism.

[Further reactions]
  O-Phospho-L-homoserine <=> L-Threonine. O-Phospho-L-homoserine + H2O <=> L-Threonine + Orthophosphate (R01466, EC 4.2.3.1). Catalysed by threonine synthase: thrC (SYK_10830).
  Pantothenate <=> D-4'-Phosphopantothenate. ATP + Pantothenate <=> ADP + D-4'-Phosphopantothenate (R03018, EC 2.7.1.33). Catalysed by type III pantothenate kinase: coaX (SYK_24650).
  GTP <=> (8S)-3',8-Cyclo-7,8-dihydroguanosine 5'-triphosphate. GTP + S-Adenosyl-L-methionine + Reduced acceptor <=> (8S)-3',8-Cyclo-7,8-dihydroguanosine 5'-triphosphate + 5'-Deoxyadenosine + L-Methionine + Acceptor (R09394, EC 4.1.99.22). Catalysed by GTP 3',8-cyclase: moaA (SYK_30000).
  (8S)-3',8-Cyclo-7,8-dihydroguanosine 5'-triphosphate <=> Precursor Z. (8S)-3',8-Cyclo-7,8-dihydroguanosine 5'-triphosphate + H2O <=> Precursor Z + Diphosphate (R11372, EC 4.6.1.17). Catalysed by cyclic pyranopterin monophosphate synthase: SYK_08210.
  Adenylated molybdopterin <=> Molybdoenzyme molybdenum cofactor. Adenylated molybdopterin + Molybdate <=> Molybdoenzyme molybdenum cofactor + AMP + H2O (R09735, EC 2.10.1.1). Catalysed by molybdopterin molybdotransferase: moeA (SYK_12710), SYK_21600, SYK_29860.
  L-Serine <=> Pyruvate. L-Serine <=> Pyruvate + Ammonia (R00220, EC 4.3.1.17). Catalysed by L-serine dehydratase: SYK_02010.
  UDP-2-acetamido-2-deoxy-alpha-D-ribo-hex-3-uluronate <=> UDP-2-acetamido-3-amino-2,3-dideoxy-alpha-D-glucuronate. UDP-2-acetamido-2-deoxy-alpha-D-ribo-hex-3-uluronate + L-Glutamate <=> UDP-2-acetamido-3-amino-2,3-dideoxy-alpha-D-glucuronate + 2-Oxoglutarate (R10141, EC 2.6.1.98). Catalysed by UDP-2-acetamido-2-deoxy-ribo-hexuluronate aminotransferase: SYK_28440.
  (S)-Malate <=> Pyruvate + CO2. (S)-Malate + NADP+ <=> Pyruvate + CO2 + NADPH + H+ (R00216, EC 1.1.1.40). Catalysed by malate dehydrogenase (oxaloacetate-decarboxylating)(NADP+): SYK_05570, SYK_19880.
  1-Acyl-sn-glycerol 3-phosphate <=> Phosphatidate. Phosphatidate + CoA <=> 1-Acyl-sn-glycerol 3-phosphate + Acyl-CoA (R02241, EC 2.3.1.51). Catalysed by 1-acyl-sn-glycerol-3-phosphate acyltransferase: SYK_00150.
  O-Phospho-L-serine <=> L-Serine. O-Phospho-L-serine + H2O <=> L-Serine + Orthophosphate (R00582, EC 3.1.3.3). Catalysed by phosphoserine phosphatase: SYK_20410.
  Prephenate <=> Phenylpyruvate. Prephenate <=> Phenylpyruvate + H2O + CO2 (R01373, EC 4.2.1.51). Catalysed by chorismate mutase / prephenate dehydratase: SYK_31770.
  Phenylpyruvate <=> L-Phenylalanine. L-Phenylalanine + 2-Oxoglutarate <=> Phenylpyruvate + L-Glutamate (R00694, EC 2.6.1.1, 2.6.1.9). Catalysed by aspartate aminotransferase: SYK_09330, aspB; histidinol-phosphate aminotransferase: hisC; aspartate aminotransferase: SYK_18730.
  L-Ornithine <=> D-Ornithine (R00672, EC 5.1.1.10, 5.1.1.12). Catalysed by ornithine racemase: SYK_30630; amino-acid racemase: SYK_12230.
  L-Arogenate <=> L-Phenylalanine. L-Arogenate <=> L-Phenylalanine + H2O + CO2 (R00691, EC 4.2.1.51). Catalysed by chorismate mutase / prephenate dehydratase: SYK_31770.
  D-Mannose 6-phosphate <=> 3-Deoxy-D-glycero-D-galacto-non-2-ulopyranosonate 9-phosphate. Phosphoenolpyruvate + D-Mannose 6-phosphate + H2O <=> 3-Deoxy-D-glycero-D-galacto-non-2-ulopyranosonate 9-phosphate + Orthophosphate (R11439, EC 2.5.1.132). Catalysed by sialic acid synthase: SYK_28560.
  UDP-glucuronate <=> UDP-D-xylose. UDP-glucuronate <=> UDP-D-xylose + CO2 (R01384, EC 4.1.1.35). Catalysed by UDP-glucuronate decarboxylase: SYK_10250.
  2,4-Diacetamido-2,4,6-trideoxy-D-mannopyranose <=> N,N'-Diacetyllegionaminate. 2,4-Diacetamido-2,4,6-trideoxy-D-mannopyranose + Phosphoenolpyruvate + H2O <=> N,N'-Diacetyllegionaminate + Orthophosphate (R10304, EC 2.5.1.101). Catalysed by N,N'-diacetyllegionaminate synthase: legI (SYK_09520).
  D-Glucose 1-phosphate <=> D-Glucose 6-phosphate (R08639, EC 5.4.2.2). Catalysed by phosphomannomutase / phosphoglucomutase: SYK_12150.
  UDP-alpha-D-galactose <=> UDP-alpha-D-galactofuranose (R00505, EC 5.4.99.9). Catalysed by UDP-galactopyranose mutase: SYK_21310.
  Hexadecanoic acid <=> Palmitoyl-CoA. ATP + Hexadecanoic acid + CoA <=> AMP + Palmitoyl-CoA + Diphosphate (R01280, EC 6.2.1.3). Catalysed by long-chain-fatty-acid---CoA ligase: SYK_12220, SYK_18540, fadD (SYK_28540).
  Ubiquinone + NADH + H+ => Ubiquinol + NAD+. Ubiquinone + NADH + H+ + 4 H+ <=> Ubiquinol + NAD+ + 4 H+ (R11945, EC 7.1.1.2). Catalysed by NADH-quinone oxidoreductase subunit A: nuoA (SYK_10220); NADH-quinone oxidoreductase subunit B: nuoB (SYK_10210); NADH-quinone oxidoreductase subunit C: SYK_10200; NADH-quinone oxidoreductase subunit D: nuoD (SYK_10190); NADH-quinone oxidoreductase subunit H: nuoH (SYK_10180); NADH-quinone oxidoreductase subunit I: ndhI (SYK_10170); NADH-quinone oxidoreductase subunit J: SYK_10160; NADH-quinone oxidoreductase subunit K: SYK_10150; NADH-quinone oxidoreductase subunit M: nuoM2_1 (SYK_10110); NADH-quinone oxidoreductase subunit N: nuoN-1 (SYK_10100).
  D-Ribose 5-phosphate <=> 5-Phospho-alpha-D-ribose 1-diphosphate. ATP + D-Ribose 5-phosphate <=> AMP + 5-Phospho-alpha-D-ribose 1-diphosphate (R01049, EC 2.7.6.1). Catalysed by ribose-phosphate pyrophosphokinase: prsA (SYK_31500).
  2-Oxoadipate <=> Glutaryl-CoA. 2-Oxoadipate + CoA + NAD+ <=> Glutaryl-CoA + CO2 + NADH + H+ (R01933, EC 1.2.1.-). Catalysed by dihydrolipoyl dehydrogenase: lpdA.
  Malonyl-[acyl-carrier protein] + Hexadecanoyl-[acp] <=> 3-Oxostearoyl-[acp]. Hexadecanoyl-[acp] + Malonyl-[acyl-carrier protein] <=> 3-Oxostearoyl-[acp] + Acyl-carrier protein + CO2 (R07762, EC 2.3.1.179). Catalysed by 3-oxoacyl-[acyl-carrier-protein] synthase II: fabF.
  3-Oxostearoyl-[acp] <=> (3R)-3-Hydroxyoctadecanoyl-[acyl-carrier protein]. 3-Oxostearoyl-[acp] + NADPH + H+ <=> (3R)-3-Hydroxyoctadecanoyl-[acyl-carrier protein] + NADP+ (R07763, EC 1.1.1.100). Catalysed by 3-oxoacyl-[acyl-carrier protein] reductase: fabG.
  (3R)-3-Hydroxyoctadecanoyl-[acyl-carrier protein] <=> (2E)-Octadecenoyl-[acp]. (3R)-3-Hydroxyoctadecanoyl-[acyl-carrier protein] <=> (2E)-Octadecenoyl-[acp] + H2O (R07764, EC 2.3.1.-, 4.2.1.-). Catalysed by 3-hydroxyacyl-[acyl-carrier-protein] dehydratase: fabZ.
  (2E)-Octadecenoyl-[acp] <=> Octadecanoyl-[acyl-carrier protein]. (2E)-Octadecenoyl-[acp] + NADH + H+ <=> Octadecanoyl-[acyl-carrier protein] + NAD+ (R07765, EC 1.3.1.9). Catalysed by enoyl-[acyl-carrier protein] reductase I: fabI.
  Retinol <=> Retinal. Retinol + NAD+ <=> Retinal + NADH + H+ (R02124, EC 1.1.1.1). Catalysed by alcohol dehydrogenase: SYK_08120.
  CoA <=> Acyl-carrier protein. CoA + Apo-[acyl-carrier protein] <=> Adenosine 3',5'-bisphosphate + Acyl-carrier protein (R01625, EC 2.7.8.7). Catalysed by holo-[acyl-carrier protein] synthase: acpS (SYK_04400).
  Pantetheine 4'-phosphate <=> Dephospho-CoA. Dephospho-CoA + H2O <=> Pantetheine 4'-phosphate + AMP (R03036, EC 3.6.1.9). Catalysed by nucleoside triphosphate diphosphatase: mazG (SYK_01550).
  Propanoyl-CoA <=> Propanoyl phosphate. Propanoyl-CoA + Orthophosphate <=> Propanoyl phosphate + CoA (R00921, EC 2.3.1.8). Catalysed by phosphate acetyltransferase: pta_1, pta_2.
  Fumarate <=> L-Aspartate. L-Aspartate <=> Fumarate + Ammonia (R00490, EC 4.3.1.1). Catalysed by aspartate ammonia-lyase: aspA (SYK_11590).
  L-Glutamate <=> L-Glutamine. L-Glutamine + H2O <=> L-Glutamate + Ammonia (R00256, EC 3.5.1.2, 6.3.5.5). Catalysed by carbamoyl-phosphate synthase large subunit: carB; carbamoyl-phosphate synthase small subunit: carA; phosphoribosylformylglycinamidine synthase subunit PurQ / glutaminase: purQ.
  L-Glutamate <=> D-Glutamate (R00260, EC 5.1.1.3). Catalysed by glutamate racemase: murI (SYK_22730).
  2-Oxoglutarate <=> L-Glutamate. 2 L-Glutamate + NADP+ <=> L-Glutamine + 2-Oxoglutarate + NADPH + H+ (R00114, EC 1.4.1.13). Catalysed by glutamate synthase (NADPH) large chain: SYK_09400; glutamate synthase (NADPH) small chain: SYK_07350, gltA_2.
  L-Glutamate <=> (S)-1-Pyrroline-5-carboxylate. (S)-1-Pyrroline-5-carboxylate + NAD+ + 2 H2O <=> L-Glutamate + NADH + H+ (R00707, EC 1.2.1.88). Catalysed by RHH-type transcriptional regulator, proline utilization regulon repressor / proline dehydrogenase / delta 1-pyrroline-5-carboxylate dehydrogenase: putA.
  2-Oxoglutarate <=> L-Glutamate. L-Glutamate + NAD+ + H2O <=> 2-Oxoglutarate + Ammonia + NADH + H+ (R00243, EC 1.4.1.2). Catalysed by glutamate dehydrogenase: SYK_10630.
  (4R)-4-Hydroxy-2-oxoglutarate <=> L-erythro-4-Hydroxyglutamate. L-erythro-4-Hydroxyglutamate + 2-Oxoglutarate <=> (4R)-4-Hydroxy-2-oxoglutarate + L-Glutamate (R05052, EC 2.6.1.1). Catalysed by aspartate aminotransferase: SYK_09330, aspB; aspartate aminotransferase: SYK_18730.
  L-erythro-4-Hydroxyglutamate <=> L-1-Pyrroline-3-hydroxy-5-carboxylate. L-1-Pyrroline-3-hydroxy-5-carboxylate + NAD+ + 2 H2O <=> L-erythro-4-Hydroxyglutamate + NADH + H+ (R04444, EC 1.2.1.88). Catalysed by RHH-type transcriptional regulator, proline utilization regulon repressor / proline dehydrogenase / delta 1-pyrroline-5-carboxylate dehydrogenase: putA.
  L-erythro-4-Hydroxyglutamate <=> L-1-Pyrroline-3-hydroxy-5-carboxylate. L-1-Pyrroline-3-hydroxy-5-carboxylate + NADP+ + 2 H2O <=> L-erythro-4-Hydroxyglutamate + NADPH + H+ (R04445, EC 1.2.1.88). Catalysed by RHH-type transcriptional regulator, proline utilization regulon repressor / proline dehydrogenase / delta 1-pyrroline-5-carboxylate dehydrogenase: putA.
  L-erythro-4-Hydroxyglutamate <=> L-4-Hydroxyglutamate semialdehyde. L-erythro-4-Hydroxyglutamate + NADH + H+ <=> L-4-Hydroxyglutamate semialdehyde + NAD+ + H2O (R05051, EC 1.2.1.88). Catalysed by RHH-type transcriptional regulator, proline utilization regulon repressor / proline dehydrogenase / delta 1-pyrroline-5-carboxylate dehydrogenase: putA.
  Glyoxylate <=> Glycolate. Glycolate + Acceptor <=> Glyoxylate + Reduced acceptor (R00476, EC 1.1.99.14). Catalysed by glycolate dehydrogenase FAD-linked subunit: glcD, SYK_19220; glycolate dehydrogenase iron-sulfur subunit: SYK_11510.
  Glycine <=> L-Threonine. L-Threonine <=> Glycine + Acetaldehyde (R00751, EC 4.1.2.48). Catalysed by threonine aldolase: ltaE (SYK_32370).
  Ammonia <=> Hydroxylamine. Ammonia + NAD+ + H2O <=> Hydroxylamine + NADH + H+ (R00143, EC 1.7.99.1). Catalysed by hydroxylamine reductase: SYK_22770.
  alpha-Aminopropiononitrile <=> Alanine. alpha-Aminopropiononitrile + 2 H2O <=> Alanine + Ammonia (R03542, EC 3.5.5.1). Catalysed by nitrilase: SYK_29730.
  gamma-Amino-gamma-cyanobutanoate <=> Glutamate. gamma-Amino-gamma-cyanobutanoate + 2 H2O <=> Glutamate + Ammonia (R01887, EC 3.5.5.1). Catalysed by nitrilase: SYK_29730.
  Acetate <=> Acetyl-CoA. ATP + Acetate + CoA <=> ADP + Acetyl-CoA + Orthophosphate (R00229, EC 6.2.1.13). Catalysed by acetate---CoA ligase (ADP-forming): SYK_15410, SYK_27620, SYK_31360.
  Acetate <=> Acetyl adenylate. ATP + Acetate <=> Diphosphate + Acetyl adenylate (R00316, EC 6.2.1.1). Catalysed by acetyl-CoA synthetase: acs, acsA, SYK_27270.
  Acetyl adenylate <=> Acetyl-CoA. Acetyl adenylate + CoA <=> AMP + Acetyl-CoA (R00236, EC 6.2.1.1). Catalysed by acetyl-CoA synthetase: acs, acsA, SYK_27270.
  Acetyl phosphate <=> Acetate. Acetyl phosphate + H2O <=> Acetate + Orthophosphate (R00317, EC 3.6.1.7). Catalysed by acylphosphatase: SYK_16980, SYK_18330.
  Pyruvate <=> (R)-Lactate. (R)-Lactate + Acceptor <=> Pyruvate + Reduced acceptor (R00297, EC 1.1.99.6). Catalysed by D-lactate dehydrogenase: SYK_19750, SYK_31080.
  L-Cysteate <=> 3-Sulfopyruvate. L-Cysteate + 2-Oxoglutarate <=> 3-Sulfopyruvate + L-Glutamate (R02433, EC 2.6.1.1). Catalysed by aspartate aminotransferase: SYK_09330, aspB; aspartate aminotransferase: SYK_18730.
  D-Alanine <=> D-Alanyl-D-alanine. ATP + 2 D-Alanine <=> ADP + Orthophosphate + D-Alanyl-D-alanine (R01150, EC 6.3.2.4). Catalysed by D-alanine-D-alanine ligase: ddl (SYK_33790).
  L-Cysteine <=> D-Cysteine (R00903, EC 5.1.1.10). Catalysed by amino-acid racemase: SYK_12230.
  3-Sulfinylpyruvate <=> 3-Sulfino-L-alanine. 3-Sulfino-L-alanine + 2-Oxoglutarate <=> 3-Sulfinylpyruvate + L-Glutamate (R02619, EC 2.6.1.1). Catalysed by aspartate aminotransferase: SYK_09330, aspB; aspartate aminotransferase: SYK_18730.
  3-Sulfino-L-alanine <=> Sulfur dioxide. 3-Sulfino-L-alanine <=> L-Alanine + Sulfur dioxide (R00863, EC 4.1.1.12). Catalysed by aspartate 4-decarboxylase: asdA (SYK_22330).
  L-Cysteine + [Enzyme]-cysteine <=> [Enzyme]-S-sulfanylcysteine. [Enzyme]-cysteine + L-Cysteine <=> [Enzyme]-S-sulfanylcysteine + L-Alanine (R07460, EC 2.8.1.7). Catalysed by cysteine desulfurase: SYK_04750.
  Mercaptopyruvate <=> L-Cysteine. L-Cysteine + 2-Oxoglutarate <=> Mercaptopyruvate + Glutamate (R00896, EC 2.6.1.1). Catalysed by aspartate aminotransferase: SYK_09330, aspB; aspartate aminotransferase: SYK_18730.
  Phosphoenolpyruvate <=> Pyruvate. Nucleoside triphosphate + Pyruvate <=> NDP + Phosphoenolpyruvate (R02320, EC 2.7.1.40). Catalysed by pyruvate kinase: pyk.
  Oxaloacetate <=> L-Aspartate. L-Aspartate + H2O + Oxygen <=> Oxaloacetate + Ammonia + Hydrogen peroxide (R00357, EC 1.4.3.16). Catalysed by L-aspartate oxidase: nadB.
  2-Oxoglutarate <=> Succinyl-CoA. 2-Oxoglutarate + CoA + NAD+ <=> Succinyl-CoA + CO2 + NADH + H+ (R08549, EC 1.2.1.105). Catalysed by dihydrolipoyl dehydrogenase: lpdA.
  D-Glutamate <=> D-Glutamine. D-Glutamine + H2O <=> D-Glutamate + Ammonia (R01579, EC 3.5.1.2). Catalysed by phosphoribosylformylglycinamidine synthase subunit PurQ / glutaminase: purQ.
  L-Glutamine <=> D-Glutamine (R00579, EC 5.1.1.10). Catalysed by amino-acid racemase: SYK_12230.
  5'-Methylthioadenosine <=> 5'-S-Methyl-5'-thioinosine. 5'-Methylthioadenosine + H2O <=> 5'-S-Methyl-5'-thioinosine + Ammonia (R09660, EC 3.5.4.31). Catalysed by 5-methylthioadenosine/S-adenosylhomocysteine deaminase: mtaD (SYK_06230).
  Itaconate <=> Itaconyl-CoA. ATP + Itaconate + CoA <=> ADP + Orthophosphate + Itaconyl-CoA (R02404, EC 6.2.1.5). Catalysed by succinyl-CoA synthetase alpha subunit: sucCD.
  Glycerone phosphate <=> Methylglyoxal. Glycerone phosphate <=> Methylglyoxal + Orthophosphate (R01016, EC 4.2.3.3). Catalysed by methylglyoxal synthase: mgsA (SYK_15360).
  6-Deoxy-5-ketofructose 1-phosphate <=> 2-Amino-3,7-dideoxy-D-threo-hept-6-ulosonic acid. L-Aspartate 4-semialdehyde + 6-Deoxy-5-ketofructose 1-phosphate <=> 2-Amino-3,7-dideoxy-D-threo-hept-6-ulosonic acid + Hydroxypyruvaldehyde phosphate (R08568, EC 2.2.1.10). Catalysed by fructose-bisphosphate aldolase / 2-amino-3,7-dideoxy-D-threo-hept-6-ulosonate synthase: aroA'_1, aroA'_3.
  2-Amino-3,7-dideoxy-D-threo-hept-6-ulosonic acid <=> 3-Dehydroquinate. 2-Amino-3,7-dideoxy-D-threo-hept-6-ulosonic acid + H2O + NAD+ <=> 3-Dehydroquinate + Ammonia + NADH + H+ (R08569, EC 1.4.1.24). Catalysed by 3-dehydroquinate synthase II: SYK_31780.
  GTP <=> GMP. GTP + H2O <=> GMP + Diphosphate (R00426, EC 3.6.1.9). Catalysed by nucleoside triphosphate diphosphatase: mazG.
  GTP <=> Guanosine 3'-diphosphate 5'-triphosphate. ATP + GTP <=> AMP + Guanosine 3'-diphosphate 5'-triphosphate (R00429, EC 2.7.6.5). Catalysed by GTP diphosphokinase / guanosine-3',5'-bis(diphosphate) 3'-diphosphatase: relA (SYK_01960).
  Guanosine 3',5'-bis(diphosphate) <=> GDP. Guanosine 3',5'-bis(diphosphate) + H2O <=> GDP + Diphosphate (R00336, EC 3.1.7.2). Catalysed by GTP diphosphokinase / guanosine-3',5'-bis(diphosphate) 3'-diphosphatase: relA.
  GDP <=> GTP. GTP + Pyruvate <=> GDP + Phosphoenolpyruvate (R00430, EC 2.7.1.40). Catalysed by pyruvate kinase: pyk.
  GTP <=> 3',5'-Cyclic GMP. GTP <=> 3',5'-Cyclic GMP + Diphosphate (R00434, EC 4.6.1.1). Catalysed by adenylate cyclase: SYK_07420, cyaA (SYK_11290), SYK_14630; adenylate cyclase, class 1: SYK_12340; adenylate cyclase, class 2: SYK_03660.
  Guanine <=> GMP. GMP + Diphosphate <=> Guanine + 5-Phospho-alpha-D-ribose 1-diphosphate (R01229, EC 2.4.2.22, 2.4.2.8). Catalysed by hypoxanthine phosphoribosyltransferase: hpt (SYK_25120); xanthine phosphoribosyltransferase: gpt (SYK_07690).
  Xanthine <=> Xanthosine 5'-phosphate. Xanthosine 5'-phosphate + Diphosphate <=> Xanthine + 5-Phospho-alpha-D-ribose 1-diphosphate (R02142, EC 2.4.2.22, 2.4.2.8). Catalysed by hypoxanthine phosphoribosyltransferase: hpt; xanthine phosphoribosyltransferase: gpt.
  Xanthosine 5'-phosphate <=> Xanthosine. Xanthosine 5'-phosphate + H2O <=> Xanthosine + Orthophosphate (R02719, EC 3.1.3.5). Catalysed by 5'/3'-nucleotidase: surE; 5'-nucleotidase / UDP-sugar diphosphatase: SYK_29180.
  Xanthosine <=> Xanthine. Xanthosine + Orthophosphate <=> Xanthine + alpha-D-Ribose 1-phosphate (R02297, EC 2.4.2.1). Catalysed by purine-nucleoside phosphorylase: deoD.
  dGTP <=> dGMP. dGTP + H2O <=> dGMP + Diphosphate (R01855, EC 3.6.1.-). Catalysed by XTP/dITP diphosphohydrolase: SYK_19940.
  dGTP <=> Deoxyguanosine. dGTP + H2O <=> Deoxyguanosine + Triphosphate (R01856, EC 3.1.5.1). Catalysed by dGTPase: SYK_07620.
  Deoxyguanosine <=> dGMP. dGMP + H2O <=> Deoxyguanosine + Orthophosphate (R01968, EC 3.1.3.5). Catalysed by 5'/3'-nucleotidase: surE; 5'-nucleotidase / UDP-sugar diphosphatase: SYK_29180.
  Deoxyguanosine <=> Guanine. Deoxyguanosine + Orthophosphate <=> Guanine + 2-Deoxy-D-ribose 1-phosphate (R01969, EC 2.4.2.1). Catalysed by purine-nucleoside phosphorylase: deoD.
  GTP <=> dGTP. GTP + Formate <=> dGTP + CO2 + H2O (R11633, EC 1.1.98.6). Catalysed by ribonucleoside-triphosphate reductase (formate): SYK_25330, SYK_32790.
  Tetrahydrofolate <=> 10-Formyltetrahydrofolate. 10-Formyltetrahydrofolate + H2O <=> Formate + Tetrahydrofolate (R00944, EC 3.5.1.10). Catalysed by formyltetrahydrofolate deformylase: purU (SYK_32740).
  Folinic acid <=> 5,10-Methenyltetrahydrofolate. ATP + Folinic acid + H+ <=> ADP + Orthophosphate + 5,10-Methenyltetrahydrofolate (R02301, EC 6.3.3.2). Catalysed by 5-formyltetrahydrofolate cyclo-ligase: SYK_26380.
  Tetrahydrofolate <=> 10-Formyltetrahydrofolate. L-Methionyl-tRNA + 10-Formyltetrahydrofolate <=> Tetrahydrofolate + N-Formylmethionyl-tRNA (R03940, EC 2.1.2.9). Catalysed by methionyl-tRNA formyltransferase: fmt (SYK_21420).
  Tetrahydrofolate <=> 5,10-Methenyltetrahydrofolate. 5'-Phosphoribosylglycinamide + 5,10-Methenyltetrahydrofolate + H2O <=> 5'-Phosphoribosyl-N-formylglycinamide + Tetrahydrofolate (R04326, EC 2.1.2.2). Catalysed by phosphoribosylglycinamide formyltransferase 1: purN.
  L-Methionine <=> Methanethiol. O-Acetyl-L-homoserine + Methanethiol <=> L-Methionine + Acetate (R00651, EC 2.5.1.49). Catalysed by O-acetylhomoserine (thiol)-lyase: metY-1 (SYK_04210).
  Hydrogen sulfide <=> Thiosulfate. Thiosulfate + Menaquinol <=> Sulfite + Hydrogen sulfide + Menaquinone (R10149, EC 1.8.5.5). Catalysed by thiosulfate reductase / polysulfide reductase chain A: SYK_14370, SYK_14810, SYK_22390, SYK_26190.
  Adenylyl sulfate <=> P1,P4-Bis(5'-adenosyl)tetraphosphate. Adenylyl sulfate + ATP <=> Sulfate + P1,P4-Bis(5'-adenosyl)tetraphosphate (R01618, EC 2.7.7.53). Catalysed by ATP adenylyltransferase: SYK_05730.
  AMP <=> Adenosine. ATP + Adenosine <=> ADP + AMP (R00185, EC 2.7.1.20). Catalysed by adenosine kinase: SYK_07890.
  Adenosine <=> Adenine. Adenosine + Orthophosphate <=> Adenine + alpha-D-Ribose 1-phosphate (R01561, EC 2.4.2.1). Catalysed by purine-nucleoside phosphorylase: deoD; purine-nucleoside/S-methyl-5'-thioadenosine phosphorylase / adenosine deaminase: SYK_26370.
  AMP <=> Adenine. AMP + Diphosphate <=> Adenine + 5-Phospho-alpha-D-ribose 1-diphosphate (R00190, EC 2.4.2.7). Catalysed by adenine phosphoribosyltransferase: apt (SYK_06210).
  P1,P4-Bis(5'-adenosyl)tetraphosphate <=> ADP. ADP + ATP <=> Orthophosphate + P1,P4-Bis(5'-adenosyl)tetraphosphate (R00126, EC 2.7.7.53). Catalysed by ATP adenylyltransferase: SYK_05730.
  ATP <=> AMP. ATP + H2O <=> AMP + Diphosphate (R00087, EC 3.6.1.9). Catalysed by nucleoside triphosphate diphosphatase: mazG.
  ATP <=> 3',5'-Cyclic AMP. ATP <=> 3',5'-Cyclic AMP + Diphosphate (R00089, EC 4.6.1.1). Catalysed by adenylate cyclase: SYK_07420, cyaA, SYK_14630; adenylate cyclase, class 1: SYK_12340; adenylate cyclase, class 2: SYK_03660.
  dATP <=> dADP. dATP + Pyruvate <=> dADP + Phosphoenolpyruvate (R01138, EC 2.7.1.40). Catalysed by pyruvate kinase: pyk.
  dADP <=> dAMP. ATP + dAMP <=> ADP + dADP (R01547, EC 2.7.4.3). Catalysed by adenylate kinase: adk.
  dAMP <=> Deoxyadenosine. dAMP + H2O <=> Deoxyadenosine + Orthophosphate (R02088, EC 3.1.3.5). Catalysed by 5'/3'-nucleotidase: surE; 5'-nucleotidase / UDP-sugar diphosphatase: SYK_29180.
  Deoxyadenosine <=> Adenine. Deoxyadenosine + Orthophosphate <=> Adenine + 2-Deoxy-D-ribose 1-phosphate (R02557, EC 2.4.2.1). Catalysed by purine-nucleoside phosphorylase: deoD.
  ATP <=> dATP. ATP + Formate <=> dATP + CO2 + H2O (R11634, EC 1.1.98.6). Catalysed by ribonucleoside-triphosphate reductase (formate): SYK_25330, SYK_32790.
  Dimethyl sulfide <=> Dimethyl sulfoxide. Dimethyl sulfide + Menaquinone + H2O <=> Dimethyl sulfoxide + Menaquinol (R09501, EC 1.8.5.3). Catalysed by anaerobic dimethyl sulfoxide reductase subunit A: SYK_00950.
  1-(5'-Phosphoribosyl)-5-amino-4-imidazolecarboxamide <=> 5-Amino-4-imidazolecarboxyamide. 1-(5'-Phosphoribosyl)-5-amino-4-imidazolecarboxamide + Diphosphate <=> 5-Amino-4-imidazolecarboxyamide + 5-Phospho-alpha-D-ribose 1-diphosphate (R04378, EC 2.4.2.7). Catalysed by adenine phosphoribosyltransferase: apt.
  Hypoxanthine <=> Deoxyinosine. Deoxyinosine + Orthophosphate <=> Hypoxanthine + 2-Deoxy-D-ribose 1-phosphate (R02748, EC 2.4.2.1). Catalysed by purine-nucleoside phosphorylase: deoD.
  IMP <=> Hypoxanthine. IMP + Diphosphate <=> Hypoxanthine + 5-Phospho-alpha-D-ribose 1-diphosphate (R01132, EC 2.4.2.8). Catalysed by hypoxanthine phosphoribosyltransferase: hpt.
  Dimethylallyl diphosphate <=> tRNA containing 6-isopentenyladenosine. Dimethylallyl diphosphate + tRNA adenine <=> Diphosphate + tRNA containing 6-isopentenyladenosine (R01122, EC 2.5.1.75). Catalysed by tRNA dimethylallyltransferase: miaA (SYK_03900).
  D-Fructose <=> D-Fructose 6-phosphate. ATP + D-Fructose <=> ADP + D-Fructose 6-phosphate (R00760, EC 2.7.1.4). Catalysed by fructokinase: SYK_20750.
  D-Fructose 1-phosphate <=> Glycerone phosphate. D-Fructose 1-phosphate <=> Glycerone phosphate + D-Glyceraldehyde (R02568, EC 4.1.2.13). Catalysed by fructose-bisphosphate aldolase, class II: SYK_17250; fructose-bisphosphate aldolase, class I: aroA'_2; fructose-bisphosphate aldolase / 2-amino-3,7-dideoxy-D-threo-hept-6-ulosonate synthase: aroA'_1, aroA'_3.
  D-Mannose <=> D-Mannose 6-phosphate. Protein N(pi)-phospho-L-histidine + D-Mannose <=> Protein histidine + D-Mannose 6-phosphate (R02630, EC 2.7.1.191). Catalysed by mannose PTS system EIIA component: SYK_06400; mannose PTS system EIID component: SYK_19280.
  alpha-D-Glucose <=> beta-D-Glucose (R01602, EC 5.1.3.3). Catalysed by aldose 1-epimerase: galM.
  beta-D-Glucose <=> beta-D-Glucose 6-phosphate. ATP + beta-D-Glucose <=> ADP + beta-D-Glucose 6-phosphate (R01600, EC 2.7.1.2). Catalysed by glucokinase: SYK_07700.
  CTP <=> CMP. CTP + H2O <=> CMP + Diphosphate (R00515, EC 3.6.1.9, 3.6.1.-). Catalysed by nucleoside triphosphate diphosphatase: mazG; nucleoside triphosphate pyrophosphatase: SYK_07730.
  CMP <=> Cytidine. CMP + H2O <=> Cytidine + Orthophosphate (R00511, EC 3.1.3.5). Catalysed by 5'/3'-nucleotidase: surE; 5'-nucleotidase / UDP-sugar diphosphatase: SYK_29180.
  Cytidine <=> Uridine. Cytidine + H2O <=> Uridine + Ammonia (R01878, EC 3.5.4.5). Catalysed by cytidine deaminase: cdd (SYK_24070).
  CDP <=> CMP. ATP + CMP <=> ADP + CDP (R00512, EC 2.7.4.25). Catalysed by CMP/dCMP kinase: cmk (SYK_20000).
  dUDP <=> dUMP. ATP + dUMP <=> ADP + dUDP (R02098, EC 2.7.4.9). Catalysed by dTMP kinase: tmk.
  dUMP <=> dCMP. dCMP + H2O <=> dUMP + Ammonia (R01663, EC 3.5.4.12). Catalysed by dCMP deaminase: SYK_18150.
  dUTP <=> UTP. UTP + Formate <=> dUTP + CO2 + H2O (R11635, EC 1.1.98.6). Catalysed by ribonucleoside-triphosphate reductase (formate): SYK_25330, SYK_32790.
  CTP <=> dCTP. CTP + Formate <=> dCTP + CO2 + H2O (R11636, EC 1.1.98.6). Catalysed by ribonucleoside-triphosphate reductase (formate): SYK_25330, SYK_32790.
  L-Serine <=> D-Serine (R00589, EC 5.1.1.10). Catalysed by amino-acid racemase: SYK_12230.
  L-Serine <=> Dehydroalanine. L-Serine <=> Dehydroalanine + H2O (R00590, EC 4.3.1.17). Catalysed by L-serine dehydratase: SYK_02010.
  L-Serine <=> 5,10-Methylenetetrahydromethanopterin. L-Serine + 5,6,7,8-Tetrahydromethanopterin <=> 5,10-Methylenetetrahydromethanopterin + Glycine + H2O (R09099, EC 2.1.2.1). Catalysed by glycine hydroxymethyltransferase: glyA.
  Chitobiose <=> N-Acetyl-D-glucosamine. Chitobiose + H2O <=> 2 N-Acetyl-D-glucosamine (R00022, EC 3.2.1.52). Catalysed by beta-N-acetylhexosaminidase: SYK_32660.
  Hydroxyproline <=> L-1-Pyrroline-3-hydroxy-5-carboxylate. Hydroxyproline + NAD+ <=> L-1-Pyrroline-3-hydroxy-5-carboxylate + NADH + H+ (R03291, EC 1.5.1.2). Catalysed by pyrroline-5-carboxylate reductase: proC_1, proC_2.
  Hydroxyproline <=> L-1-Pyrroline-3-hydroxy-5-carboxylate. Hydroxyproline + NADP+ <=> L-1-Pyrroline-3-hydroxy-5-carboxylate + NADPH + H+ (R03293, EC 1.5.1.2). Catalysed by pyrroline-5-carboxylate reductase: proC_1, proC_2.
  alpha-D-Ribose 1-phosphate <=> D-Ribose 5-phosphate (R01057, EC 5.4.2.2, 5.4.2.7). Catalysed by phosphopentomutase: deoB (SYK_24100); phosphomannomutase / phosphoglucomutase: SYK_12150.
  UMP <=> UTP. UTP + H2O <=> UMP + Diphosphate (R00662, EC 3.6.1.9, 3.6.1.-). Catalysed by nucleoside triphosphate diphosphatase: mazG; nucleoside triphosphate pyrophosphatase: SYK_07730.
  UMP <=> Uridine. UMP + H2O <=> Uridine + Orthophosphate (R00963, EC 3.1.3.5). Catalysed by 5'/3'-nucleotidase: surE; 5'-nucleotidase / UDP-sugar diphosphatase: SYK_29180.
  UMP <=> Uracil. UMP + Diphosphate <=> Uracil + 5-Phospho-alpha-D-ribose 1-diphosphate (R00966, EC 2.4.2.9). Catalysed by uracil phosphoribosyltransferase: upp (SYK_33280); pyrimidine operon attenuation protein / uracil phosphoribosyltransferase: pyrR (SYK_18450).
  Thiamin diphosphate <=> Thiamin monophosphate. Thiamin diphosphate + H2O <=> Thiamin monophosphate + Orthophosphate (R00615, EC 3.6.1.-). Catalysed by ribosome biogenesis GTPase / thiamine phosphate phosphatase: SYK_14480, rsgA.
  Thiamin diphosphate <=> Thiamin triphosphate. Thiamin diphosphate + ADP <=> Thiamin triphosphate + AMP (R11319, EC 2.7.4.3). Catalysed by adenylate kinase: adk.
  2-Polyprenyl-6-methoxy-1,4-benzoquinone <=> 2-Polyprenyl-3-methyl-6-methoxy-1,4-benzoquinone. 2-Polyprenyl-6-methoxy-1,4-benzoquinone + S-Adenosyl-L-methionine <=> 2-Polyprenyl-3-methyl-6-methoxy-1,4-benzoquinone + S-Adenosyl-L-homocysteine (R08774). Catalysed by demethylmenaquinone methyltransferase / 2-methoxy-6-polyprenyl-1,4-benzoquinol methylase: ubiE.
  Links Ubiquinol and Ubiquinone. 2 Ubiquinol + Oxygen + 4 H+ <=> 2 Ubiquinone + 2 H2O + 4 H+ (R11325, EC 7.1.1.7). Catalysed by cytochrome bd ubiquinol oxidase subunit I: cydA (SYK_21160); cytochrome bd ubiquinol oxidase subunit II: cydB (SYK_21170).
  L-Aspartate 4-semialdehyde <=> L-Homocysteine. Hydrogen sulfide + L-Aspartate 4-semialdehyde + 2 Reduced ferredoxin + 2 H+ <=> L-Homocysteine + H2O + 2 Oxidized ferredoxin (R12505, EC 2.8.1.16). Catalysed by L-aspartate semialdehyde sulfurtransferase: SYK_23440; L-aspartate semialdehyde sulfurtransferase ferredoxin: SYK_04670.
  meso-2,6-Diaminoheptanedioate <=> UDP-N-acetylmuramoyl-L-alanyl-gamma-D-glutamyl-meso-2,6-diaminopimelate. ATP + UDP-N-acetylmuramoyl-L-alanyl-D-glutamate + meso-2,6-Diaminoheptanedioate <=> ADP + Orthophosphate + UDP-N-acetylmuramoyl-L-alanyl-gamma-D-glutamyl-meso-2,6-diaminopimelate (R02788, EC 6.3.2.13). Catalysed by UDP-N-acetylmuramoyl-L-alanyl-D-glutamate--2,6-diaminopimelate ligase: murE (SYK_17770).
  UDP-N-acetylmuramoyl-L-alanyl-gamma-D-glutamyl-meso-2,6-diaminopimelate <=> UDP-N-acetylmuramoyl-L-alanyl-D-glutamyl-6-carboxy-L-lysyl-D-alanyl-D-alanine. ATP + UDP-N-acetylmuramoyl-L-alanyl-gamma-D-glutamyl-meso-2,6-diaminopimelate + D-Alanyl-D-alanine <=> ADP + Orthophosphate + UDP-N-acetylmuramoyl-L-alanyl-D-glutamyl-6-carboxy-L-lysyl-D-alanyl-D-alanine (R04617, EC 6.3.2.10). Catalysed by UDP-N-acetylmuramoyl-tripeptide--D-alanyl-D-alanine ligase: murF (SYK_17780).
  UDP-N-acetylmuramoyl-L-alanyl-D-glutamyl-6-carboxy-L-lysyl-D-alanyl-D-alanine <=> Undecaprenyl-diphospho-N-acetylmuramoyl-L-alanyl-D-glutamyl-meso-2,6-diaminopimeloyl-D-alanyl-D-alanine. UDP-N-acetylmuramoyl-L-alanyl-D-glutamyl-6-carboxy-L-lysyl-D-alanyl-D-alanine + di-trans,poly-cis-Undecaprenyl phosphate <=> UMP + Undecaprenyl-diphospho-N-acetylmuramoyl-L-alanyl-D-glutamyl-meso-2,6-diaminopimeloyl-D-alanyl-D-alanine (R05630, EC 2.7.8.13). Catalysed by phospho-N-acetylmuramoyl-pentapeptide-transferase: mraY (SYK_17790).
